Pathway: Phosphonate and phosphinate metabolism - Paenibacillus polymyxa M1
KEGG pathway ppo00440
Organism: Paenibacillus polymyxa M1 (Prokaryotes > Bacteria > Bacilli > Paenibacillus)
Derived from the reference map by orthology, which does not show that the pathway is active here.
Class: Metabolism > Metabolism of other amino acids

Natural products containing carbon-phosphorous bonds, so-called C-P compounds, are derivatives of phosphonate and phosphinate with substitution of alkyl group for hydrogen of phosphorus-hydrogen bonds. C-P compounds have been found in many organisms, but only protists and bacteria, mostly Actinobacteria, have biosynthetic capacity. A common reaction in the biosynthetic pathway is C-P bond forming reaction from phosphoenolpyruvate (PEP) to phosphonopyruvate (PnPy) catalyzed by PEP phosphomutase. 2-Aminoethylphosphonate (AEP) is the most abundant C-P compound in the natural world. AEP derivatives include phosphonoprotein, phosphonoglycan, and phosphonolipid. Other known C-P compounds are bioactive substances used in medicine (antibiotics) and agriculture (herbicide) such as fosfomycin, FR-33289, rhizocticin, and bialaphos.

Reactions:
- Phosphonoacetaldehyde => Acetaldehyde. Phosphonoacetaldehyde + H2O <=> Acetaldehyde + Orthophosphate (R00747, EC 3.11.1.1). Catalysed by phosphonoacetaldehyde hydrolase: phnX (PPM_0474).
- alpha-D-Ribose 1,2-cyclic phosphate 5-phosphate => D-Ribose 1,5-bisphosphate. alpha-D-Ribose 1,2-cyclic phosphate 5-phosphate + H2O <=> D-Ribose 1,5-bisphosphate (R10205, EC 3.1.4.55). Catalysed by phosphoribosyl 1,2-cyclic phosphate phosphodiesterase: phnP (PPM_1248).
